glycogen biosynthesis III (from alpha-maltose 1-phosphate) in Bifidobacterium animalis
Subsystem of YL2 (AGStecher/OMM12-Resource), a genome-scale metabolic model of Bifidobacterium animalis. It holds 10 reactions and 4 genes.

reaction | equation | compartment | EC | gene rule | PMID
alpha-D-Glucose 1-phosphate 1,6-phosphomutase | Glucose-1-phosphate <-> D-glucose-6-phosphate | cytosol | 5.4.2.2, 2.7.5.1 | QQQ90512_1 | -
D-Ribose 1,5-phosphomutase | Ribose 1-phosphate <-> ribose-5-phosphate | cytosol | 5.4.2.2, 2.7.5.1 | QQQ90512_1 | -
Maltose alpha-D-glucosylmutase | Maltose <-> TRHL | cytosol | 5.4.99.16 | QQQ90924_1 or QQQ90943_1 | -
Maltose alpha-D-glucosylmutase | alpha-Maltose <-> TRHL | cytosol | 5.4.99.16 | QQQ90924_1 or QQQ90943_1 | -
Maltose alpha-D-glucosylmutase | beta-Maltose <-> TRHL | cytosol | 5.4.99.16 | QQQ90924_1 or QQQ90943_1 | -
alpha-D-Hexose 1-phosphate 1,6-phosphomutase | alpha-D-Hexose 1-phosphate <-> alpha-D-Hexose 6-phosphate | cytosol | 5.4.2.2, 2.7.5.1 | QQQ90512_1 | -
1,4-alpha-glucan branching enzyme (glycogen -> bglycogen) | branching glycogen -> Glycogen | cytosol | 2.4.1.18 | QQQ90042_1 | -
1,4-alpha-glucan branching enzyme | Amylose <-> Glycogen | cytosol | 2.4.1.18 | QQQ90042_1 | -
alpha-D-glucose 1,6-phosphomutase | Glucose-1-phosphate <-> beta-D-Glucose 6-phosphate | cytosol | 5.4.2.2, 2.7.5.1 | QQQ90512_1 | -
D-Ribose 1,5-phosphomutase | Ribose 1-phosphate <-> alpha-D-Ribose 5-phosphate | cytosol | 5.4.2.2, 2.7.5.1 | QQQ90512_1 | -

Genes: QQQ90512_1, QQQ90924_1, QQQ90943_1, QQQ90042_1